Organism: Saccharomyces cerevisiae S288C
Source: YMDB

Proteins:
Probable 1-acyl-sn-glycerol-3-phosphate acyltransferase (SLC1, YDL052C, P33333); Glycerol-3-phosphate O-acyltransferase 1 (GPT1, YBL011W, P32784); Glycerol-3-phosphate O-acyltransferase 2 (GPT2, YKR067W, P36148); Lysophospholipid acyltransferase (ALE1, YOR175C, Q08548); CDP-diacylglycerol--glycerol-3-phosphate 3-phosphatidyltransferase (PGS1, YCL004W, P25578); Phosphatidate cytidylyltransferase (CDS1, YBR029C, P38221); Cardiolipin synthase (CRD1, YDL142C, Q07560); Lipase 5 (TGL5, YOR081C, Q12043); Lipase 4 (TGL4, YKR089C, P36165); Phosphatidylglycerophosphatase GEP4, mitochondrial (GEP4, YHR100C, P38812); Taz1p (N1NWI7); Cld1p (N1P9W4); Mitochondrial distribution and morphology protein 35 (MDM35, YKL053C-A, O60200); Mitochondrial distribution and morphology protein 10 (MDM10, YAL010C, P18409); Maintenance of mitochondrial morphology protein 1 (MMM1, YLL006W, P41800); Mitochondrial distribution and morphology protein 34 (MDM34, YGL219C, P53083); Phosphatidate cytidylyltransferase, mitochondrial (TAM41, YGR046W, P53230); Protein UPS1, mitochondrial (UPS1, YLR193C, Q05776); Lysophosphatidic acid:oleoyl-CoA acyltransferase 1 (LOA1, YPR139C, Q06508); Mitochondrial distribution and morphology protein 12 (MDM12, YOL009C, Q92328)

Metabolites:
Coenzyme A; Glycerol 3-phosphate; Pyrophosphate; LPA(16:0/0:0); Cytidine triphosphate; Palmityl-CoA; Dihydroxyacetone phosphate; Cytidine monophosphate; NADPH; NADP; hexadec-2-enoyl-CoA; palmitoyl-CoA; hydron; water; phosphate; PA(16:0/16:1(9Z)); CL(16:1(11Z)/16:1(11Z)/18:1(11Z)/22:0); 1-MLCL(0:0/16:0/16:0/16:0); 2-MLCL(16:0/16:0/16:0/0:0); CDP-DG(16:1(11Z)/16:1(11Z)); CDP-DG(18:1(11Z)/22:0); PA(16:1(11Z)/16:1(11Z)); PGP(16:1(11Z)/16:1(11Z)); PG(16:1(11Z)/16:1(11Z)); Glycerone phosphate

Reactions of these enzymes among the pathway's metabolites:
1. PA(16:1(11Z)/16:1(11Z)) + Hydrogen Ion + Cytidine triphosphate => Pyrophosphate + CDP-DG(16:1(11Z)/16:1(11Z)); enzyme: Phosphatidate cytidylyltransferase (CDS1), Phosphatidate cytidylyltransferase, mitochondrial (TAM41)
2. CDP-DG(16:1(11Z)/16:1(11Z)) + Glycerol 3-phosphate => PGP(16:1(11Z)/16:1(11Z)) + Hydrogen Ion + Cytidine monophosphate; enzyme: CDP-diacylglycerol--glycerol-3-phosphate 3-phosphatidyltransferase (PGS1)
3. PGP(16:1(11Z)/16:1(11Z)) + Water => Phosphate + PG(16:1(11Z)/16:1(11Z)); enzyme: Phosphatidylglycerophosphatase GEP4, mitochondrial (GEP4)
4. PG(16:1(11Z)/16:1(11Z)) + CDP-DG(18:1(11Z)/22:0) => Cytidine monophosphate + Hydrogen Ion + CL(16:1(11Z)/16:1(11Z)/18:1(11Z)/22:0); enzyme: Cardiolipin synthase (CRD1)
5. CL(16:1(11Z)/16:1(11Z)/18:1(11Z)/22:0) => 1-MLCL(0:0/16:0/16:0/16:0); enzyme: Cld1p (N1P9W4)
6. 2-MLCL(16:0/16:0/16:0/0:0) => CL(16:1(11Z)/16:1(11Z)/18:1(11Z)/22:0); enzyme: Taz1p (N1NWI7)

Pathway: Cardiolipin Biosynthesis CL(16:1(11Z)/16:1(11Z)/18:1(11Z)/22:0) (PW012669)